One subsystem of The Consensus Genome-Scale Metabolic Model of Yeast (hongzhonglu/digital_cell_course), a genome-scale metabolic model of Saccharomyces cerevisiae S288C: 51 reactions and 25 genes.

reaction | equation | compartment | EC | gene rule | PMID
carbamoyl-phosphate synthase (glutamine-hydrolysing) | 2 ATP + bicarbonate + H2O + L-glutamine => 2 ADP + carbamoyl phosphate + 2 H+ + L-glutamate + phosphate | cytoplasm | 2.1.3.2, 6.3.5.5 | URA2 [YJL130C] and CPA2 [YJR109C] and CPA1 [YOR303W] | -
aspartate carbamoyltransferase | carbamoyl phosphate + L-aspartate => H+ + N-carbamoyl-L-aspartate + phosphate | cytoplasm | 2.1.3.2, 6.3.5.5 | URA2 [YJL130C] | -
dihydroorotase | (S)-dihydroorotate + H2O <=> H+ + N-carbamoyl-L-aspartate | cytoplasm | 3.5.2.3 | URA4 [YLR420W] | 2897615
dCMP deaminase | dCMP + H+ + H2O <=> ammonium + dUMP | cytoplasm | 3.5.4.12 | DCD1 [YHR144C] | -
thymidylate synthase | 5,10-methylenetetrahydrofolate + dUMP => dihydrofolic acid + dTMP | cytoplasm | 2.1.1.45 | CDC21 [YOR074C] | -
5'-nucleotidase (dTMP) | dTMP + H2O => phosphate + thymidine | cytoplasm | - | YGK1 [YGL101W] or YBR242W | -
thymidine kinase (ATP:thymidine) | ATP + thymidine => ADP + dTMP + H+ | cytoplasm | - | - | -
uridylate kinase (dUMP) | ATP + dUMP => ADP + dUDP | cytoplasm | 2.7.4.14 | URA6 [YKL024C] | -
nucleoside diphosphate kinase | ATP + dUDP <=> ADP + dUTP | cytoplasm | 2.7.4.6 | YNK1 [YKL067W] | -
dUTP diphosphatase | dUTP + H2O => diphosphate + dUMP + H+ | cytoplasm | 3.6.1.23 | HAM1 [YJR069C] or DUT1 [YBR252W] | -
5'-nucleotidase (dUMP) | dUMP + H2O => 2'-deoxyuridine + phosphate | cytoplasm | - | - | -
deoxyuridine kinase (ATP:deoxyuridine) | 2'-deoxyuridine + ATP => ADP + dUMP + H+ | cytoplasm | - | - | -
dihydoorotic acid dehydrogenase | (S)-dihydroorotate + fumarate => orotate + succinate | cytoplasm | 1.3.98.1 | URA1 [YKL216W] | 1409592
orotate phosphoribosyltransferase | diphosphate + orotidine 5'-(dihydrogen phosphate) <=> orotate + PRPP | cytoplasm | 2.4.2.10 | URA5 [YML106W] or URA10 [YMR271C] | -
nucleoside diphosphatase | H2O + UDP => H+ + phosphate + UMP | Golgi | 3.6.1.42 | GDA1 [YEL042W] | -
nucleoside diphosphate kinase | ATP + dTDP => ADP + dTTP | cytoplasm | 2.7.4.6 | YNK1 [YKL067W] | -
nucleoside-diphosphate kinase (ATP:UDP) | ATP + UDP => ADP + UTP | cytoplasm | 2.7.4.6 | YNK1 [YKL067W] | -
CTP synthase (glutamine) | ATP + H2O + L-glutamine + UTP => ADP + CTP + 2 H+ + L-glutamate + phosphate | cytoplasm | 6.3.4.2 | URA7 [YBL039C] or URA8 [YJR103W] | -
ribonucleoside-triphosphate reductase (CTP) | CTP + H+ + TRX1 => dCTP + H2O + TRX1 disulphide | cytoplasm | - | TRX2 [YGR209C] | -
dCTP deaminase | dCTP + H+ + H2O => ammonium + dUTP | cytoplasm | 3.5.4.12 | DCD1 [YHR144C] | -
CTP synthase (NH3) | ammonium + ATP + UTP => ADP + CTP + 2 H+ + phosphate | cytoplasm | 6.3.4.2 | URA7 [YBL039C] or URA8 [YJR103W] | -
ribonucleoside-triphosphate reductase (UTP) | H+ + UTP + TRX1 => dUTP + H2O + TRX1 disulphide | cytoplasm | - | TRX2 [YGR209C] | -
orotidine-5'-phosphate decarboxylase | H+ + orotidine 5'-(dihydrogen phosphate) => CO2 + UMP | cytoplasm | 4.1.1.23 | URA3 [YEL021W] | -
UMP kinase | ATP + UMP => ADP + UDP | cytoplasm | 2.7.4.14 | URA6 [YKL024C] | -
ribonucleotide reductase | CDP + H+ + TRX1 => dCDP + H2O + TRX1 disulphide | nucleus | 1.17.4.1 | RNR1 [YER070W] or RNR4 [YGR180C] or RNR3 [YIL066C] or RNR2 [YJL026W] | -
UMP kinase | ATP + UMP => ADP + UDP | nucleus | 2.7.4.14 | URA6 [YKL024C] | -
uridylate kinase (dUMP) | ATP + dUMP => ADP + dUDP | nucleus | 2.7.4.14 | URA6 [YKL024C] | -
5'-nucleotidase (dCMP) | dCMP + H2O => deoxycytidine + phosphate | cytoplasm | - | YGK1 [YGL101W] or YBR242W | -
CMP nucleosidase | CMP + H2O => cytosine + ribose-5-phosphate | cytoplasm | - | - | -
cytosine deaminase | cytosine + H+ + H2O => ammonium + uracil | cytoplasm | 3.5.4.1 | FCY1 [YPR062W] | -
pyrimidine-nucleoside phosphorylase (uracil) | phosphate + uridine <=> alpha-D-ribose 1-phosphate(2-) + uracil | cytoplasm | - | - | -
cytidylate kinase (CMP) | ATP + CMP => ADP + CDP | cytoplasm | - | URA6 [YKL024C] | -
nucleoside diphosphate kinase | ATP + CDP => ADP + CTP | cytoplasm | 2.7.4.6 | YNK1 [YKL067W] | -
ribonucleotide reductase | CDP + H+ + TRX1 => dCDP + H2O + TRX1 disulphide | cytoplasm | 1.17.4.1 | RNR1 [YER070W] or RNR4 [YGR180C] or RNR3 [YIL066C] or RNR2 [YJL026W] | -
nucleoside diphosphate kinase | ATP + dCDP => ADP + dCTP | cytoplasm | 2.7.4.6 | YNK1 [YKL067W] | -
cytidylate kinase (dCMP) | ATP + dCMP <=> ADP + dCDP | cytoplasm | - | URA6 [YKL024C] | -
alkaline phosphatase | H2O + uridine 2'-phosphate => phosphate + uridine | cytoplasm | 3.1.3.- | - | -
Uridine 3'-monophosphate phosphohydrolase | H2O + 3'-UMP => phosphate + uridine | cytoplasm | 3.1.3.6 | - | -
alkaline phosphatase | H2O + cytidine 2'-phosphate => cytidine + phosphate | cytoplasm | 3.1.3.- | - | -
deoxynucleotide 3'-phosphatase | H2O + thymidine 3'-monophosphate => phosphate + thymidine | cytoplasm | 3.1.3.34 | - | -
nucleotide-specific phosphatase (thymidine 5'-monophosphate) | H2O + thymidine 5'-monophosphate => phosphate + thymidine | cytoplasm | - | - | -
5-methylcytosine deaminase | H+ + H2O + 5-methylcytosine => ammonium + thymine | cytoplasm | 3.5.4.1 | FCY1 [YPR062W] | -
nucleoside diphosphate kinase | ATP + CDP => ADP + CTP | mitochondrion | 2.7.4.6 | YNK1 [YKL067W] | -
nucleoside diphosphate kinase | ATP + dADP => ADP + dATP | mitochondrion | 2.7.4.6 | YNK1 [YKL067W] | -
nucleoside diphosphate kinase | ATP + dCDP => ADP + dCTP | mitochondrion | 2.7.4.6 | YNK1 [YKL067W] | -
nucleoside diphosphate kinase | ATP + dGDP => ADP + dGTP | mitochondrion | 2.7.4.6 | YNK1 [YKL067W] | -
nucleoside diphosphate kinase | ATP + dTDP => ADP + dTTP | mitochondrion | 2.7.4.6 | YNK1 [YKL067W] | -
nucleoside diphosphate kinase | ATP + GDP => ADP + GTP | mitochondrion | 2.7.4.6 | YNK1 [YKL067W] | -
nucleoside diphosphate kinase | ATP + IDP => ADP + ITP | mitochondrion | 2.7.4.6 | YNK1 [YKL067W] | -
nucleoside diphosphate kinase | ATP + dIDP <=> ADP + dITP | mitochondrion | 2.7.4.6 | YNK1 [YKL067W] | -
nucleoside diphosphate kinase | ATP + dUDP <=> ADP + dUTP | mitochondrion | 2.7.4.6 | YNK1 [YKL067W] | -

Subsystem: Pyrimidine metabolism